One subsystem of 1950268.0 (lanl/friendlyNets), a genome-scale metabolic model of Caryophanales bacterium UBA3789: 3 reactions and 4 genes.
The model file names no subsystems; reactions are grouped by the subsystem or pathway that their identifiers have in BiGG, VMH, KEGG or MetaCyc, so a group may be only a fragment of its pathway.

1. oxaloacetate carboxy-lyase (pyruvate-forming), EC 1.1.1.38, 1.1.1.40, 4.1.1.112
   Oxaloacetate + H+ -> CO2 + Pyruvate  (cytosol)
   Genes: MCI7212746.1 or MCI7212743.1

2. ATP:pyruvate,phosphate phosphotransferase, EC 2.7.9.1
   ATP + Phosphate + Pyruvate -> PPi + AMP + Phosphoenolpyruvate + 2 H+  (cytosol)
   Genes: MCI7213501.1

3. Acetyl-CoA:formate C-acetyltransferase, EC 2.3.1.54
   Acetyl-CoA + Formate -> CoA + Pyruvate  (cytosol)
   Genes: MCI7212573.1

Genes: MCI7212746.1, MCI7212743.1, MCI7213501.1, MCI7212573.1

Subsystem: Pyruvate metabolism